AGORA2 Staphylococcus aureus M1061: Fatty acid synthesis
Organism: Staphylococcus aureus M1061
124 reactions and 11 genes.

1. 2-methylpropionyl-ACPmalonyl-[acyl-carrier-protein] C-acyltransferase (decarboxylating), EC 2.3.1.41
   2-methylpropionyl-ACP,isobutyryl-ACP + H+ + Malonyl-[acyl-carrier protein] -> 4-methyl-3-oxo-pentanoyl-ACP + acyl carrier protein + CO2  (cytosol)
   Genes: WUW_RS11295 and WUW_RS11290

2. 4-methyl-3-oxo-pentanoyl-ACPNADP+ oxidoreductase, EC 1.1.1.100
   4-methyl-3-oxo-pentanoyl-ACP + H+ + NADPH <-> 4-methyl-3-hydroxy-pentanoyl-ACP + NADP+  (cytosol)
   Genes: WUW_RS13085

3. 3-methylbutanoyl-ACPmalonyl-[acyl-carrier-protein] C-acyltransferase (decarboxylating), EC 2.3.1.41
   3-methylbutanoyl-ACP,isovaleryl-ACP + H+ + Malonyl-[acyl-carrier protein] -> 5-methyl-3-oxo-hexanoyl-ACP + acyl carrier protein + CO2  (cytosol)
   Genes: WUW_RS11295 and WUW_RS11290

4. 5-methyl-3-oxo-hexanoyl-ACPNADP+ oxidoreductase, EC 1.1.1.100
   5-methyl-3-oxo-hexanoyl-ACP + H+ + NADPH <-> 5-methyl-3-hydroxy-hexanoyl-ACP + NADP+  (cytosol)
   Genes: WUW_RS13085

5. 5-methyl-3-hydroxy-hexanoyl-ACP hydro-lyase, EC 4.2.1.59
   5-methyl-3-hydroxy-hexanoyl-ACP -> 5-methyl-trans-hex-2-enoyl-ACP + H2O  (cytosol)

6. 5-methyl-trans-hex-2-enoyl-ACPNAD+ oxidoreductase (A-specific), EC 1.3.1.9
   5-methyl-trans-hex-2-enoyl-ACP + H+ + NADH -> 5-methyl-hexanoyl-ACP + NAD+  (cytosol)
   Genes: WUW_RS11425

7. 5-methyl-hexanoyl-ACPmalonyl-[acyl-carrier-protein] C-acyltransferase (decarboxylating), EC 2.3.1.41
   5-methyl-hexanoyl-ACP + H+ + Malonyl-[acyl-carrier protein] -> 7-methyl-3-oxo-octanoyl-ACP + acyl carrier protein + CO2  (cytosol)
   Genes: WUW_RS11290 and WUW_RS11295

8. 7-methyl-3-oxo-octanoyl-ACPNADP+ oxidoreductase, EC 1.1.1.100
   7-methyl-3-oxo-octanoyl-ACP + H+ + NADPH <-> 7-methyl-3-hydroxy-octanoyl-ACP + NADP+  (cytosol)
   Genes: WUW_RS13085

9. 7-methyl-3-hydroxy-octanoyl-ACP hydro-lyase, EC 4.2.1.59
   7-methyl-3-hydroxy-octanoyl-ACP -> 7-methyl-trans-oct-2-enoyl-ACP + H2O  (cytosol)

10. 7-methyl-trans-oct-2-enoyl-ACPNAD+ oxidoreductase (A-specific), EC 1.3.1.9
   7-methyl-trans-oct-2-enoyl-ACP + H+ + NADH -> 7-methyl-octanoyl-ACP + NAD+  (cytosol)
   Genes: WUW_RS11425

11. 7-methyl-octanoyl-ACPmalonyl-[acyl-carrier-protein] C-acyltransferase (decarboxylating), EC 2.3.1.41
   7-methyl-octanoyl-ACP + H+ + Malonyl-[acyl-carrier protein] -> 9-methyl-3-oxo-decanoyl-ACP + acyl carrier protein + CO2  (cytosol)
   Genes: WUW_RS11295 and WUW_RS11290

12. 9-methyl-3-oxo-decanoyl-ACPNADP+ oxidoreductase, EC 1.1.1.100
   9-methyl-3-oxo-decanoyl-ACP + H+ + NADPH <-> 9-methyl-3-hydroxy-decanoyl-ACP + NADP+  (cytosol)
   Genes: WUW_RS13085

13. 9-methyl-3-hydroxy-decanoyl-ACP hydro-lyase, EC 4.2.1.59
   9-methyl-3-hydroxy-decanoyl-ACP -> 9-methyl-trans-dec-2-enoyl-ACP + H2O  (cytosol)

14. 9-methyl-trans-dec-2-enoyl-ACPNAD+ oxidoreductase (A-specific), EC 1.3.1.9
   9-methyl-trans-dec-2-enoyl-ACP + H+ + NADH -> 9-methyl-decanoyl-ACP + NAD+  (cytosol)
   Genes: WUW_RS11425

15. 9-methyl-decanoyl-ACPmalonyl-[acyl-carrier-protein] C-acyltransferase (decarboxylating), EC 2.3.1.41
   9-methyl-decanoyl-ACP + H+ + Malonyl-[acyl-carrier protein] -> 11-methyl-3-oxo-dodecanoyl-ACP + acyl carrier protein + CO2  (cytosol)
   Genes: WUW_RS11290 and WUW_RS11295

16. 11-methyl-3-oxo-dodecanoyl-ACPNADP+ oxidoreductase, EC 1.1.1.100
   11-methyl-3-oxo-dodecanoyl-ACP + H+ + NADPH <-> 11-methyl-3-hydroxy-dodecanoyl-ACP + NADP+  (cytosol)
   Genes: WUW_RS13085

17. 11-methyl-3-hydroxy-dodecanoyl-ACP hydro-lyase, EC 4.2.1.59
   11-methyl-3-hydroxy-dodecanoyl-ACP -> 11-methyl-trans-dodec-2-enoyl-ACP + H2O  (cytosol)

18. 11-methyl-trans-dodec-2-enoyl-ACPNAD+ oxidoreductase (A-specific), EC 1.3.1.9
   11-methyl-trans-dodec-2-enoyl-ACP + H+ + NADH -> 11-methyl-dodecanoyl-ACP + NAD+  (cytosol)
   Genes: WUW_RS11425

19. 11-methyl-dodecanoyl-ACPmalonyl-[acyl-carrier-protein] C-acyltransferase (decarboxylating), EC 2.3.1.41
   11-methyl-dodecanoyl-ACP + H+ + Malonyl-[acyl-carrier protein] -> 13-methyl-3-oxo-tetra-decanoyl-ACP + acyl carrier protein + CO2  (cytosol)
   Genes: WUW_RS11295 and WUW_RS11290

20. 13-methyl-3-oxo-tetra-decanoyl-ACPNADP+ oxidoreductase, EC 1.1.1.100
   13-methyl-3-oxo-tetra-decanoyl-ACP + H+ + NADPH <-> 13-methyl-3-hydroxy-tetra-decanoyl-ACP + NADP+  (cytosol)
   Genes: WUW_RS13085

21. 13-methyl-3-hydroxy-tetra-decanoyl-ACP hydro-lyase, EC 4.2.1.59
   13-methyl-3-hydroxy-tetra-decanoyl-ACP -> 13-methyl-trans-tetra-dec-2-enoyl-ACP + H2O  (cytosol)

22. 13-methyl-trans-tetra-dec-2-enoyl-ACPNAD+ oxidoreductase (A-specific), EC 1.3.1.9
   13-methyl-trans-tetra-dec-2-enoyl-ACP + H+ + NADH -> 13-methyl-tetra-decanoyl-ACP + NAD+  (cytosol)
   Genes: WUW_RS11425

23. 13-methyl-tetra-decanoyl-ACPmalonyl-[acyl-carrier-protein] C-acyltransferase (decarboxylating), EC 2.3.1.41
   13-methyl-tetra-decanoyl-ACP + H+ + Malonyl-[acyl-carrier protein] -> 15-methyl-3-oxo-hexa-decanoyl-ACP + acyl carrier protein + CO2  (cytosol)
   Genes: WUW_RS11295 and WUW_RS11290

24. 15-methyl-3-oxo-hexa-decanoyl-ACPNADP+ oxidoreductase, EC 1.1.1.100
   15-methyl-3-oxo-hexa-decanoyl-ACP + H+ + NADPH <-> 15-methyl-3-hydroxy-hexa-decanoyl-ACP + NADP+  (cytosol)
   Genes: WUW_RS13085

25. 15-methyl-3-hydroxy-hexa-decanoyl-ACP hydro-lyase, EC 4.2.1.59
   15-methyl-3-hydroxy-hexa-decanoyl-ACP -> 15-methyl-trans-hexa-dec-2-enoyl-ACP + H2O  (cytosol)

26. 15-methyl-trans-hexa-dec-2-enoyl-ACPNAD+ oxidoreductase (A-specific), EC 1.3.1.9
   15-methyl-trans-hexa-dec-2-enoyl-ACP + H+ + NADH -> 15-methyl-hexa-decanoyl-ACP + NAD+  (cytosol)
   Genes: WUW_RS11425

27. 4-methyl-3-oxo-hexanoyl-ACPmalonyl-[acyl-carrier-protein] C-acyltransferase (decarboxylating), EC 2.3.1.41
   2-methylbutanoyl-ACP,2-methylbutyryl-ACP + H+ + Malonyl-[acyl-carrier protein] -> 4-methyl-3-oxo-hexanoyl-ACP + acyl carrier protein + CO2  (cytosol)
   Genes: WUW_RS11290 and WUW_RS11295

28. 4-methyl-3-oxo-hexanoyl-ACPNADP+ oxidoreductase, EC 1.1.1.100
   4-methyl-3-oxo-hexanoyl-ACP + H+ + NADPH <-> 4-methyl-3-hydroxy-hexanoyl-ACP + NADP+  (cytosol)
   Genes: WUW_RS13085

29. 4-methyl-3-hydroxy-hexanoyl-ACP hydro-lyase, EC 4.2.1.59
   4-methyl-3-hydroxy-hexanoyl-ACP -> 4-methyl-trans-hex-2-enoyl-ACP + H2O  (cytosol)

30. 4-methyl-trans-hex-2-enoyl-ACPNAD+ oxidoreductase (A-specific), EC 1.3.1.9
   4-methyl-trans-hex-2-enoyl-ACP + H+ + NADH -> 4-methyl-hexanoyl-ACP + NAD+  (cytosol)
   Genes: WUW_RS11425

31. 4-methyl-hexanoyl-ACPmalonyl-[acyl-carrier-protein] C-acyltransferase (decarboxylating), EC 2.3.1.41
   4-methyl-hexanoyl-ACP + H+ + Malonyl-[acyl-carrier protein] -> 6-methyl-3-oxo-octanoyl-ACP + acyl carrier protein + CO2  (cytosol)
   Genes: WUW_RS11295 and WUW_RS11290

32. 6-methyl-3-oxo-octanoyl-ACPNADP+ oxidoreductase, EC 1.1.1.100
   6-methyl-3-oxo-octanoyl-ACP + H+ + NADPH <-> 6-methyl-3-hydroxy-octanoyl-ACP + NADP+  (cytosol)
   Genes: WUW_RS13085

33. 6-methyl-3-hydroxy-octanoyl-ACP hydro-lyase, EC 4.2.1.59
   6-methyl-3-hydroxy-octanoyl-ACP -> 6-methyl-trans-oct-2-enoyl-ACP + H2O  (cytosol)

34. 6-methyl-trans-oct-2-enoyl-ACPNAD+ oxidoreductase (A-specific), EC 1.3.1.9
   6-methyl-trans-oct-2-enoyl-ACP + H+ + NADH -> 6-methyl-octanoyl-ACP + NAD+  (cytosol)
   Genes: WUW_RS11425

35. 6-methyl-octanoyl-ACPmalonyl-[acyl-carrier-protein] C-acyltransferase (decarboxylating), EC 2.3.1.41
   6-methyl-octanoyl-ACP + H+ + Malonyl-[acyl-carrier protein] -> 8-methyl-3-oxo-decanoyl-ACP + acyl carrier protein + CO2  (cytosol)
   Genes: WUW_RS11290 and WUW_RS11295

36. 8-methyl-3-oxo-decanoyl-ACPNADP+ oxidoreductase, EC 1.1.1.100
   8-methyl-3-oxo-decanoyl-ACP + H+ + NADPH <-> 8-methyl-3-hydroxy-decanoyl-ACP + NADP+  (cytosol)
   Genes: WUW_RS13085

37. 8-methyl-3-hydroxy-decanoyl-ACP hydro-lyase, EC 4.2.1.59
   8-methyl-3-hydroxy-decanoyl-ACP -> 8-methyl-trans-dec-2-enoyl-ACP + H2O  (cytosol)

38. 8-methyl-trans-dec-2-enoyl-ACPNAD+ oxidoreductase (A-specific), EC 1.3.1.9
   8-methyl-trans-dec-2-enoyl-ACP + H+ + NADH -> 8-methyl-decanoyl-ACP + NAD+  (cytosol)
   Genes: WUW_RS11425

39. 8-methyl-decanoyl-ACPmalonyl-[acyl-carrier-protein] C-acyltransferase (decarboxylating), EC 2.3.1.41
   8-methyl-decanoyl-ACP + H+ + Malonyl-[acyl-carrier protein] -> 10-methyl-3-oxo-dodecanoyl-ACP + acyl carrier protein + CO2  (cytosol)
   Genes: WUW_RS11295 and WUW_RS11290

40. 10-methyl-3-oxo-dodecanoyl-ACPNADP+ oxidoreductase, EC 1.1.1.100
   10-methyl-3-oxo-dodecanoyl-ACP + H+ + NADPH <-> 10-methyl-3-hydroxy-dodecanoyl-ACP + NADP+  (cytosol)
   Genes: WUW_RS13085

41. 10-methyl-3-hydroxy-dodecanoyl-ACP hydro-lyase, EC 4.2.1.59
   10-methyl-3-hydroxy-dodecanoyl-ACP -> 10-methyl-trans-dodec-2-enoyl-ACP + H2O  (cytosol)

42. 10-methyl-trans-dodec-2-enoyl-ACPNAD+ oxidoreductase (A-specific), EC 1.3.1.9
   10-methyl-trans-dodec-2-enoyl-ACP + H+ + NADH -> 10-methyl-dodecanoyl-ACP + NAD+  (cytosol)
   Genes: WUW_RS11425

43. 10-methyl-dodecanoyl-ACPmalonyl-[acyl-carrier-protein] C-acyltransferase (decarboxylating), EC 2.3.1.41
   10-methyl-dodecanoyl-ACP + H+ + Malonyl-[acyl-carrier protein] -> 12-methyl-3-oxo-tetra-decanoyl-ACP + acyl carrier protein + CO2  (cytosol)
   Genes: WUW_RS11295 and WUW_RS11290

44. 12-methyl-3-oxo-tetra-decanoyl-ACPNADP+ oxidoreductase, EC 1.1.1.100
   12-methyl-3-oxo-tetra-decanoyl-ACP + H+ + NADPH <-> 12-methyl-3-hydroxy-tetra-decanoyl-ACP + NADP+  (cytosol)
   Genes: WUW_RS13085

45. 12-methyl-3-hydroxy-tetra-decanoyl-ACP hydro-lyase, EC 4.2.1.59
   12-methyl-3-hydroxy-tetra-decanoyl-ACP -> 12-methyl-trans-tetra-dec-2-enoyl-ACP + H2O  (cytosol)

46. 12-methyl-trans-tetra-dec-2-enoyl-ACPNAD+ oxidoreductase (A-specific), EC 1.3.1.9
   12-methyl-trans-tetra-dec-2-enoyl-ACP + H+ + NADH -> 12-methyl-tetra-decanoyl-ACP + NAD+  (cytosol)
   Genes: WUW_RS11425

47. 12-methyl-tetra-decanoyl-ACPmalonyl-[acyl-carrier-protein] C-acyltransferase (decarboxylating), EC 2.3.1.41
   12-methyl-tetra-decanoyl-ACP + H+ + Malonyl-[acyl-carrier protein] -> 14-methyl-3-oxo-hexa-decanoyl-ACP + acyl carrier protein + CO2  (cytosol)
   Genes: WUW_RS11295 and WUW_RS11290

48. 14-methyl-3-oxo-hexa-decanoyl-ACPNADP+ oxidoreductase, EC 1.1.1.100
   14-methyl-3-oxo-hexa-decanoyl-ACP + H+ + NADPH <-> 14-methyl-3-hydroxy-hexa-decanoyl-ACP + NADP+  (cytosol)
   Genes: WUW_RS13085

49. 14-methyl-3-hydroxy-hexa-decanoyl-ACP hydro-lyase, EC 4.2.1.59
   14-methyl-3-hydroxy-hexa-decanoyl-ACP -> 14-methyl-trans-hexa-dec-2-enoyl-ACP + H2O  (cytosol)

50. 14-methyl-trans-hexa-dec-2-enoyl-ACPNAD+ oxidoreductase (A-specific), EC 1.3.1.9
   14-methyl-trans-hexa-dec-2-enoyl-ACP + H+ + NADH -> 14-methyl-hexa-decanoyl-ACP + NAD+  (cytosol)
   Genes: WUW_RS11425

51. acyl-CoA dehydrogenase (octanoyl-CoA), reversed, EC 1.3.8.7, 1.3.8.8
   H+ + NADH + trans-Oct-2-enoyl-CoA -> NAD+ + Octanoyl-CoA (n-C8:0CoA)  (cytosol)
   Genes: WUW_RS04675 or WUW_RS07565

52. acyl-CoA dehydrogenase (decanoyl-CoA), reversed, EC 1.3.8.7, 1.3.8.8
   trans-Dec-2-enoyl-CoA + H+ + NADH -> Decanoyl-CoA (n-C10:0CoA) + NAD+  (cytosol)
   Genes: WUW_RS04675 or WUW_RS07565

53. acyl-CoA dehydrogenase (dodecanoyl-CoA), reversed, EC 1.3.8.7, 1.3.8.8
   trans-Dodec-2-enoyl-CoA + H+ + NADH -> Dodecanoyl-CoA (n-C12:0CoA) + NAD+  (cytosol)
   Genes: WUW_RS07565 or WUW_RS04675

54. acyl-CoA dehydrogenase (tetradecanoyl-CoA), reversed, EC 1.3.8.7, 1.3.8.8
   H+ + NADH + trans-Tetradec-2-enoyl-CoA -> NAD+ + Tetradecanoyl-CoA (n-C14:0CoA)  (cytosol)
   Genes: WUW_RS07565 or WUW_RS04675

55. acyl-CoA dehydrogenase (hexadecanoyl-CoA), irreversible, EC 1.3.8.7, 1.3.8.8
   H+ + trans-Hexadec-2-enoyl-CoA + NADH -> NAD+ + Palmitoyl-CoA (n-C16:0CoA)  (cytosol)
   Genes: WUW_RS04675 or WUW_RS07565

56. 10-methyl-trans-undec-2-enoyl-ACPNAD+ oxidoreductase (A-specific), EC 1.3.1.9
   10-methyl-trans-undec-2-enoyl-ACP + H+ + NADH -> 10-methyl-undecanoyl-ACP + NAD+  (cytosol)
   Genes: WUW_RS11425

57. 10-methyl-undecanoyl-ACPmalonyl-[acyl-carrier-protein] C-acyltransferase (decarboxylating), EC 2.3.1.41
   10-methyl-undecanoyl-ACP + H+ + Malonyl-[acyl-carrier protein] -> 12-methyl-3-oxo-tridecanoyl-ACP + acyl carrier protein + CO2  (cytosol)
   Genes: WUW_RS11290 and WUW_RS11295

58. 12-methyl-3-oxo-tridecanoyl-ACPNADP+ oxidoreductase, EC 1.1.1.100
   12-methyl-3-oxo-tridecanoyl-ACP + H+ + NADPH <-> 12-methyl-3-hydroxy-tridecanoyl-ACP + NADP+  (cytosol)
   Genes: WUW_RS13085

59. 12-methyl-trans-tridec-2-enoyl-ACPNAD+ oxidoreductase (A-specific), EC 1.3.1.9
   12-methyl-trans-tridec-2-enoyl-ACP + H+ + NADH -> 12-methyl-tridecanoyl-ACP + NAD+  (cytosol)
   Genes: WUW_RS11425

60. 12-methyl-tridecanoyl-ACPmalonyl-[acyl-carrier-protein] C-acyltransferase (decarboxylating), EC 2.3.1.41
   12-methyl-tridecanoyl-ACP + H+ + Malonyl-[acyl-carrier protein] -> 14-methyl-3-oxo-pentadecanoyl-ACP + acyl carrier protein + CO2  (cytosol)
   Genes: WUW_RS11295 and WUW_RS11290

61. 14-methyl-3-oxo-pentadecanoyl-ACPNADP+ oxidoreductase, EC 1.1.1.100
   14-methyl-3-oxo-pentadecanoyl-ACP + H+ + NADPH <-> 14-methyl-3-hydroxy-pentadecanoyl-ACP + NADP+  (cytosol)
   Genes: WUW_RS13085

62. 14-methyl-trans-pentadec-2-enoyl-ACPNAD+ oxidoreductase (A-specific), EC 1.3.1.9
   14-methyl-trans-pentadec-2-enoyl-ACP + H+ + NADH -> 14-methyl-pentadecanoyl-ACP + NAD+  (cytosol)
   Genes: WUW_RS11425

63. 4-methyl-trans-pent-2-enoyl-ACPNAD+ oxidoreductase (A-specific), EC 1.3.1.9
   4-methyl-trans-pent-2-enoyl-ACP + H+ + NADH -> 4-methyl-pentanoyl-ACP + NAD+  (cytosol)
   Genes: WUW_RS11425

64. 4-methyl-pentanoyl-ACPmalonyl-[acyl-carrier-protein] C-acyltransferase (decarboxylating), EC 2.3.1.41
   4-methyl-pentanoyl-ACP + H+ + Malonyl-[acyl-carrier protein] -> 6-methyl-3-oxo-heptanoyl-ACP + acyl carrier protein + CO2  (cytosol)
   Genes: WUW_RS11290 and WUW_RS11295

65. 6-methyl-3-oxo-heptanoyl-ACPNADP+ oxidoreductase, EC 1.1.1.100
   6-methyl-3-oxo-heptanoyl-ACP + H+ + NADPH <-> 6-methyl-3-hydroxy-heptanoyl-ACP + NADP+  (cytosol)
   Genes: WUW_RS13085

66. 6-methyl-trans-hept-2-enoyl-ACPNAD+ oxidoreductase (A-specific), EC 1.3.1.9
   6-methyl-trans-hept-2-enoyl-ACP + H+ + NADH -> 6-methyl-heptanoyl-ACP + NAD+  (cytosol)
   Genes: WUW_RS11425

67. 6-methyl-heptanoyl-ACPmalonyl-[acyl-carrier-protein] C-acyltransferase (decarboxylating), EC 2.3.1.41
   6-methyl-heptanoyl-ACP + H+ + Malonyl-[acyl-carrier protein] -> 8-methyl-3-oxo-nonanoyl-ACP + acyl carrier protein + CO2  (cytosol)
   Genes: WUW_RS11295 and WUW_RS11290

68. 8-methyl-3-oxo-nonanoyl-ACPNADP+ oxidoreductase, EC 1.1.1.100
   8-methyl-3-oxo-nonanoyl-ACP + H+ + NADPH <-> 8-methyl-3-hydroxy-nonanoyl-ACP + NADP+  (cytosol)
   Genes: WUW_RS13085

69. 8-methyl-trans-non-2-enoyl-ACPNAD+ oxidoreductase (A-specific), EC 1.3.1.9
   8-methyl-trans-non-2-enoyl-ACP + H+ + NADH -> 8-methyl-nonanoyl-ACP + NAD+  (cytosol)
   Genes: WUW_RS11425

70. 8-methyl-nonanoyl-ACPmalonyl-[acyl-carrier-protein] C-acyltransferase (decarboxylating), EC 2.3.1.41
   8-methyl-nonanoyl-ACP + H+ + Malonyl-[acyl-carrier protein] -> 10-methyl-3-oxo-undecanoyl-ACP + acyl carrier protein + CO2  (cytosol)
   Genes: WUW_RS11290 and WUW_RS11295

71. 10-methyl-3-oxo-undecanoyl-ACPNADP+ oxidoreductase, EC 1.1.1.100
   10-methyl-3-oxo-undecanoyl-ACP + H+ + NADPH <-> 10-methyl-3-hydroxy-undecanoyl-ACP + NADP+  (cytosol)
   Genes: WUW_RS13085

72. 2-Methylprop-2-enoyl-CoA (2-Methylbut-2-enoyl-CoA), EC 4.2.1.17
   2-methylcrotonoyl-CoA(4-) + H2O <-> (2S,3S)-3-hydroxy-2-methylbutanoyl-CoA(4-)  (cytosol)
   Genes: WUW_RS07845

73. 3-hydroxyacyl-CoA dehydrogenase (2-Methylacetoacetyl-CoA), EC 1.1.1.35
   (2S,3S)-3-hydroxy-2-methylbutanoyl-CoA(4-) + NAD+ <-> 2-methylacetoacetyl-CoA(4-) + H+ + NADH  (cytosol)
   Genes: (WUW_RS04980 or WUW_RS07845) and WUW_RS07845

74. Fatty-Acid- Coenzyme A Ligase (Tetradecanoate), EC 6.2.1.3
   ATP + CoA + tetradecanoate (n-C14:0) -> AMP + Diphosphate + Tetradecanoyl-CoA (n-C14:0CoA)  (cytosol)
   Genes: WUW_RS07585 or WUW_RS09740 or WUW_RS07855

75. C160 Fatty Acid Activation, EC 6.2.1.3
   ATP + CoA + Hexadecanoate (n-C16:0) -> AMP + Palmitoyl-CoA (n-C16:0CoA) + Diphosphate  (cytosol)
   Genes: WUW_RS07585 or WUW_RS09740 or WUW_RS07855

76. Fatty-Acid- Coenzyme A Ligase (Hexadecenoate)
   ATP + CoA + Hexadecenoate (n-C16:1) <-> AMP + Hexadecenoyl-CoA (n-C16:1CoA) + Diphosphate  (cytosol)
   Genes: WUW_RS07855 or WUW_RS09740 or WUW_RS07585

77. C180 Fatty Acid Activation, EC 6.2.1.3
   ATP + CoA + octadecanoate (n-C18:0) -> AMP + Diphosphate + Stearoyl-CoA (n-C18:0CoA)  (cytosol)
   Genes: WUW_RS07585 or WUW_RS09740 or WUW_RS07855

78. C181 Fatty Acid Activation, EC 6.2.1.3
   ATP + CoA + octadecenoate (n-C18:1) -> AMP + Octadecenoyl-CoA (n-C18:1CoA) + Diphosphate  (cytosol)
   Genes: WUW_RS07585 or WUW_RS09740 or WUW_RS07855

79. fatty-acid--CoA ligase (ANTEISO15), EC 6.2.1.3
   ATP + CoA + Fatty acid (Anteiso-C15:0) <-> fa4coa,Anteiso-C15:0 CoA Anteisopentadecanoyl-CoA + AMP + Diphosphate  (cytosol)
   Genes: WUW_RS07585 or WUW_RS07855 or WUW_RS09740

80. fatty-acid--CoA ligase (ANTEISO17), EC 6.2.1.3
   ATP + CoA + Fatty acid (Anteiso-C17:0) <-> fa12coa,Anteiso-C17:0 CoA Anteisoheptadecanoyl-CoA + AMP + Diphosphate  (cytosol)
   Genes: WUW_RS07585 or WUW_RS07855 or WUW_RS09740

81. fatty-acid--CoA ligase (ISO14), EC 6.2.1.3
   ATP + CoA + Fatty acid (Iso-C14:0) <-> AMP + fa1coa,Iso-C14:0 CoA Isotetradecanoyl-CoA + Diphosphate  (cytosol)
   Genes: WUW_RS07855 or WUW_RS09740 or WUW_RS07585

82. fatty-acid--CoA ligase (ISO15), EC 6.2.1.3
   ATP + CoA + Fatty acid (Iso-C15:0) <-> AMP + fa3coa,Iso-C15:0 CoA Isopentadecanoyl-CoA + Diphosphate  (cytosol)
   Genes: WUW_RS09740 or WUW_RS07855 or WUW_RS07585

83. fatty-acid--CoA ligase (ISO16), EC 6.2.1.3
   ATP + CoA + Fatty acid (iso-C16:0) <-> AMP + fa6coa,Iso-C16:0 CoA Isohexadecanoyl-CoA + Diphosphate  (cytosol)
   Genes: WUW_RS07855 or WUW_RS09740 or WUW_RS07585

84. fatty-acid--CoA ligase (ISO17), EC 6.2.1.3
   ATP + CoA + Fatty acid (Iso-C17:0) <-> AMP + fa11coa, Iso-C17:0 CoA Isoheptadecanoyl-CoA + Diphosphate  (cytosol)
   Genes: WUW_RS09740 or WUW_RS07855 or WUW_RS07585

85. 3-hydroxyacyl-CoA dehydrogenase (acetoacetyl-CoA), EC 1.1.1.35
   Acetoacetyl-CoA + H+ + NADH <-> (S)-3-hydroxybutanoyl-CoA(4-) + NAD+  (cytosol)
   Genes: WUW_RS07845 and (WUW_RS07845 or WUW_RS04980)

86. 3-hydroxyacyl-CoA dehydrogenase (3-oxohexanoyl-CoA), EC 1.1.1.35
   3-Oxohexanoyl-CoA + H+ + NADH <-> (S)-3-Hydroxyhexanoyl-CoA + NAD+  (cytosol)
   Genes: (WUW_RS04980 or WUW_RS07845) and WUW_RS07845

87. 3-hydroxyacyl-CoA dehydrogenase (3-oxooctanoyl-CoA), EC 1.1.1.35
   3-Oxooctanoyl-CoA + H+ + NADH <-> (S)-3-Hydroxyoctanoyl-CoA + NAD+  (cytosol)
   Genes: (WUW_RS04980 or WUW_RS07845) and WUW_RS07845

88. 3-hydroxyacyl-CoA dehydrogenase (3-oxodecanoyl-CoA), EC 1.1.1.35
   3-Oxodecanoyl-CoA + H+ + NADH <-> (S)-3-Hydroxydecanoyl-CoA + NAD+  (cytosol)
   Genes: WUW_RS07845 and (WUW_RS04980 or WUW_RS07845)

89. 3-hydroxyacyl-CoA dehydrogenase (3-oxododecanoyl-CoA), EC 1.1.1.35
   3-Oxododecanoyl-CoA + H+ + NADH <-> (S)-3-Hydroxydodecanoyl-CoA + NAD+  (cytosol)
   Genes: (WUW_RS07845 or WUW_RS04980) and WUW_RS07845

90. 3-hydroxyacyl-CoA dehydrogenase (3-oxotetradecanoyl-CoA), EC 1.1.1.35
   3-Oxotetradecanoyl-CoA + H+ + NADH <-> (S)-3-Hydroxytetradecanoyl-CoA + NAD+  (cytosol)
   Genes: (WUW_RS04980 or WUW_RS07845) and WUW_RS07845

91. 3-hydroxyacyl-CoA dehydrogenase (3-oxohexadecanoyl-CoA), EC 1.1.1.35
   3-oxopalmitoyl-CoA(4-) + H+ + NADH <-> (S)-3-Hydroxyhexadecanoyl-CoA + NAD+  (cytosol)
   Genes: WUW_RS07845 and (WUW_RS04980 or WUW_RS07845)

92. 3-hydroxyadipyl-CoA dehydrogenase (NADH), EC 1.1.1.35
   (3S)-3-Hydroxyadipyl-CoA + NAD+ -> H+ + NADH + 3-Oxoadipyl-CoA  (cytosol)
   Genes: WUW_RS07845 and (WUW_RS04980 or WUW_RS07845)

93. beta-ketoacyl-ACP synthase, EC 2.3.1.41
   Acetyl-ACP + H+ + Malonyl-[acyl-carrier protein] -> acyl carrier protein + Acetoacetyl-ACP + CO2  (cytosol)
   Genes: WUW_RS11290 and WUW_RS11295

94. 3-oxoacyl-[acyl-carrier-protein] reductase (n-C4:0), EC 1.1.1.100
   Acetoacetyl-ACP + H+ + NADPH <-> (3R)-3-Hydroxyacyl-[acyl-carrier protein] + NADP+  (cytosol)
   Genes: WUW_RS13085

95. 3-hydroxyacyl-[acyl-carrier-protein] dehydratase (n-C4:0), EC 4.2.1.59
   (3R)-3-Hydroxyacyl-[acyl-carrier protein] -> But-2-enoyl-[acyl-carrier protein] + H2O  (cytosol)

96. enoyl-[acyl-carrier-protein] reductase (NADH) (n-C4:0), EC 1.3.1.9
   But-2-enoyl-[acyl-carrier protein] + H+ + NADH -> Butyryl-ACP (n-C4:0ACP) + NAD+  (cytosol)
   Genes: WUW_RS11425

97. 3-oxoacyl-[acyl-carrier-protein] synthase (n-C6:0), EC 2.3.1.41
   Butyryl-ACP (n-C4:0ACP) + H+ + Malonyl-[acyl-carrier protein] -> 3-Oxohexanoyl-[acyl-carrier protein] + acyl carrier protein + CO2  (cytosol)
   Genes: WUW_RS11290 and WUW_RS11295

98. 3-oxoacyl-[acyl-carrier-protein] reductase (n-C6:0), EC 1.1.1.100
   3-Oxohexanoyl-[acyl-carrier protein] + H+ + NADPH <-> (R)-3-Hydroxyhexanoyl-[acyl-carrier protein] + NADP+  (cytosol)
   Genes: WUW_RS13085

99. 3-hydroxyacyl-[acyl-carrier-protein] dehydratase (n-C6:0), EC 4.2.1.59
   (R)-3-Hydroxyhexanoyl-[acyl-carrier protein] -> H2O + trans-Hex-2-enoyl-[acyl-carrier protein]  (cytosol)

100. enoyl-[acyl-carrier-protein] reductase (NADH) (n-C6:0), EC 1.3.1.9
   H+ + NADH + trans-Hex-2-enoyl-[acyl-carrier protein] -> Hexanoyl-ACP (n-C6:0ACP) + NAD+  (cytosol)
   Genes: WUW_RS11425

101. 3-oxoacyl-[acyl-carrier-protein] synthase (n-C8:0), EC 2.3.1.41
   H+ + Hexanoyl-ACP (n-C6:0ACP) + Malonyl-[acyl-carrier protein] -> 3-Oxooctanoyl-[acyl-carrier protein] + acyl carrier protein + CO2  (cytosol)
   Genes: WUW_RS11290 and WUW_RS11295

102. 3-oxoacyl-[acyl-carrier-protein] reductase (n-C8:0), EC 1.1.1.100
   3-Oxooctanoyl-[acyl-carrier protein] + H+ + NADPH <-> (R)-3-Hydroxyoctanoyl-[acyl-carrier protein] + NADP+  (cytosol)
   Genes: WUW_RS13085

103. 3-hydroxyacyl-[acyl-carrier-protein] dehydratase (n-C8:0), EC 4.2.1.59
   (R)-3-Hydroxyoctanoyl-[acyl-carrier protein] -> H2O + trans-Oct-2-enoyl-[acyl-carrier protein]  (cytosol)

104. enoyl-[acyl-carrier-protein] reductase (NADH) (n-C8:0), EC 1.3.1.9
   H+ + NADH + trans-Oct-2-enoyl-[acyl-carrier protein] -> NAD+ + Octanoyl-ACP (n-C8:0ACP)  (cytosol)
   Genes: WUW_RS11425

105. 3-oxoacyl-[acyl-carrier-protein] synthase (n-C10:0), EC 2.3.1.41
   H+ + Malonyl-[acyl-carrier protein] + Octanoyl-ACP (n-C8:0ACP) -> 3-Oxodecanoyl-[acyl-carrier protein] + acyl carrier protein + CO2  (cytosol)
   Genes: WUW_RS11290 and WUW_RS11295

106. 3-oxoacyl-[acyl-carrier-protein] reductase (n-C10:0), EC 1.1.1.100
   3-Oxodecanoyl-[acyl-carrier protein] + H+ + NADPH <-> (R)-3-Hydroxydecanoyl-[acyl-carrier protein] + NADP+  (cytosol)
   Genes: WUW_RS13085

107. 3-hydroxyacyl-[acyl-carrier-protein] dehydratase (n-C10:0), EC 4.2.1.59
   (R)-3-Hydroxydecanoyl-[acyl-carrier protein] -> H2O + trans-Dec-2-enoyl-[acyl-carrier protein]  (cytosol)

108. enoyl-[acyl-carrier-protein] reductase (NADH) (n-C10:0), EC 1.3.1.9
   H+ + NADH + trans-Dec-2-enoyl-[acyl-carrier protein] -> Decanoyl-ACP (n-C10:0ACP) + NAD+  (cytosol)
   Genes: WUW_RS11425

109. 3-oxoacyl-[acyl-carrier-protein] synthase (n-C12:0), EC 2.3.1.41
   Decanoyl-ACP (n-C10:0ACP) + H+ + Malonyl-[acyl-carrier protein] -> 3-Oxododecanoyl-[acyl-carrier protein] + acyl carrier protein + CO2  (cytosol)
   Genes: WUW_RS11290 and WUW_RS11295

110. 3-oxoacyl-[acyl-carrier-protein] reductase (n-C12:0), EC 1.1.1.100
   3-Oxododecanoyl-[acyl-carrier protein] + H+ + NADPH <-> (R)-3-Hydroxydodecanoyl-[acyl-carrier protein] + NADP+  (cytosol)
   Genes: WUW_RS13085

111. 3-hydroxyacyl-[acyl-carrier-protein] dehydratase (n-C12:0), EC 4.2.1.59
   (R)-3-Hydroxydodecanoyl-[acyl-carrier protein] -> H2O + trans-Dodec-2-enoyl-[acyl-carrier protein]  (cytosol)

112. enoyl-[acyl-carrier-protein] reductase (NADH) (n-C12:0), EC 1.3.1.9
   H+ + NADH + trans-Dodec-2-enoyl-[acyl-carrier protein] -> Dodecanoyl-ACP (n-C12:0ACP) + NAD+  (cytosol)
   Genes: WUW_RS11425

113. 3-oxoacyl-[acyl-carrier-protein] synthase (n-C14:0), EC 2.3.1.41
   Dodecanoyl-ACP (n-C12:0ACP) + H+ + Malonyl-[acyl-carrier protein] -> 3-Oxotetradecanoyl-[acyl-carrier protein] + acyl carrier protein + CO2  (cytosol)
   Genes: WUW_RS11290 and WUW_RS11295

114. 3-oxoacyl-[acyl-carrier-protein] reductase (n-C14:0), EC 1.1.1.100
   3-Oxotetradecanoyl-[acyl-carrier protein] + H+ + NADPH <-> (R)-3-Hydroxytetradecanoyl-[acyl-carrier protein] + NADP+  (cytosol)
   Genes: WUW_RS13085

115. 3-hydroxyacyl-[acyl-carrier-protein] dehydratase (n-C14:0), EC 4.2.1.59
   (R)-3-Hydroxytetradecanoyl-[acyl-carrier protein] -> H2O + trans-Tetradec-2-enoyl-[acyl-carrier protein]  (cytosol)

116. enoyl-[acyl-carrier-protein] reductase (NADH) (n-C14:0), EC 1.3.1.9
   H+ + NADH + trans-Tetradec-2-enoyl-[acyl-carrier protein] -> Myristoyl-ACP (n-C14:0ACP) + NAD+  (cytosol)
   Genes: WUW_RS11425

117. 3-oxoacyl-[acyl-carrier-protein] synthase (n-C16:0), EC 2.3.1.41
   H+ + Malonyl-[acyl-carrier protein] + Myristoyl-ACP (n-C14:0ACP) -> 3-Oxohexadecanoyl-[acyl-carrier protein] + acyl carrier protein + CO2  (cytosol)
   Genes: WUW_RS11295 and WUW_RS11290

118. 3-oxoacyl-[acyl-carrier-protein] reductase (n-C16:0), EC 1.1.1.100
   3-Oxohexadecanoyl-[acyl-carrier protein] + H+ + NADPH <-> R-3-hydroxypalmitoyl-[acyl-carrier protein] + NADP+  (cytosol)
   Genes: WUW_RS13085

119. 3-hydroxyacyl-[acyl-carrier-protein] dehydratase (n-C16:0), EC 4.2.1.59
   R-3-hydroxypalmitoyl-[acyl-carrier protein] -> H2O + trans-Hexadec-2-enoyl-[acyl-carrier protein]  (cytosol)

120. enoyl-[acyl-carrier-protein] reductase (NADH) (n-C16:0), EC 1.3.1.9
   H+ + NADH + trans-Hexadec-2-enoyl-[acyl-carrier protein] -> NAD+ + Palmitoyl-ACP (n-C16:0ACP)  (cytosol)
   Genes: WUW_RS11425

121. 3-oxoacyl-[acyl-carrier-protein] synthase (n-C18:0), EC 2.3.1.41
   H+ + Malonyl-[acyl-carrier protein] + Palmitoyl-ACP (n-C16:0ACP) -> 3-Oxooctadecanoyl-[acyl-carrier protein] + acyl carrier protein + CO2  (cytosol)
   Genes: WUW_RS11290 and WUW_RS11295

122. 3-oxoacyl-[acyl-carrier-protein] reductase (n-C18:0), EC 1.1.1.100
   3-Oxooctadecanoyl-[acyl-carrier protein] + H+ + NADPH <-> (R)-3-Hydroxyoctadecanoyl-[acyl-carrier protein] + NADP+  (cytosol)
   Genes: WUW_RS13085

123. 3-hydroxyacyl-[acyl-carrier-protein] dehydratase (n-C18:0), EC 4.2.1.59
   (R)-3-Hydroxyoctadecanoyl-[acyl-carrier protein] -> H2O + trans-octadec-2-enoyl-[acyl-carrier protein]  (cytosol)

124. enoyl-[acyl-carrier-protein] reductase (NADH) (n-C18:0), EC 1.3.1.9
   H+ + NADH + trans-octadec-2-enoyl-[acyl-carrier protein] -> NAD+ + Octadecanoyl-ACP (n-C18:0ACP)  (cytosol)
   Genes: WUW_RS11425

Genes: WUW_RS13085, WUW_RS11290, WUW_RS11295, WUW_RS04675, WUW_RS07565, WUW_RS11425, WUW_RS07845, WUW_RS07585, WUW_RS09740, WUW_RS07855, WUW_RS04980